Arnold2014_WT_cold_Loopless_100220 (HAHerrmann/FluxSamplingCol0Fum2), a genome-scale metabolic model of Arabidopsis thaliana: subsystems with one or two reactions

- Glucose + ATP -> Glucose 6-phosphate + H+, proton + ADP in the cytosol. Hexokinase (EC 2.7.1.1), encoded by HXK2 [AT2G19860].
Subsystem: starch degradation, sucrose degradation

- Fructose 6-phosphate <-> Glucose 6-phosphate in the cytosol. G6P isomerase (EC 5.3.1.9), encoded by 2*(PGI1 [AT4G24620] or AT5G42740).
Subsystem: sucrose synthesis, sucrose degradation, gluconeogenesis

- Glucose 6-phosphate <-> Glucose 1-phosphate in the cytosol. Phosphoglucomutase (EC 5.4.2.2), encoded by PGM3 [AT1G23190] or PGM2 [AT1G70730] or PGM [AT5G51820].
Subsystem: sucrose synthesis, sucrose degradation

- H+, proton + Glucose 1-phosphate + Uridine triphosphate <-> Diphosphate, Pyrophosphate + UDP-Glucose in the cytosol. UDPG pyrophosphorylase (EC 2.7.7.9), encoded by UGP2 [AT5G17310] or UGP1 [AT3G03250].
Subsystem: sucrose synthesis, sucrose degradation, pyrophosphate recycling

- UDP-Glucose + Glucose 6-phosphate -> Uridine diphosphate + Trehalose 6-phosphate in the cytosol. UDPG:G6P glucosyltransferase (EC 2.4.1.15), encoded by TPS10 [AT1G60140] or TPS11 [AT2G18700] or TPS1 [AT1G78580] or TPS2 [AT1G16980] or TPS3 [AT1G17000] or TPS7 [AT1G06410]. Closed in the default model.
- H2O, water + Trehalose 6-phosphate -> Orthophosphate + Trehalose in the cytosol. Tre phosphatase (EC 3.1.3.12), encoded by TPPC [AT1G22210] or TPPD [AT1G35910] or TPPE [AT2G22190] or TPPF [AT4G12430] or TPPG [AT4G22590] or TPPH [AT4G39770] or TPPJ [AT5G65140]. Closed in the default model.
Subsystem: trehalose synthesis

- NAD+ + Dihydrolipoamide -> H+, proton + Lipoamide + NADH in the mitochondrion. DHL dehydrogenase (EC 1.8.1.4), encoded by 2*(mtLPD1 [AT1G48030] or mtLPD2 [AT3G17240]). Closed in the default model.
Subsystem: pyruvate decarboxylation, tricarboxylic acid cycle

- Succinate + Ubiquinone -> Ubiquinol + Fumarate in the mitochondrion. SCA dehydrogenase (Q) (EC 1.3.5.1), encoded by (SDH1-1 [AT5G66760] or SDH1-2 [AT2G18450]) and (SDH2-1 [AT3G27380] or SDH2-2 [AT5G40650] or SDH2-3 [AT5G65165]) and (SDH3-1 [AT5G09600] or SDH3-2 [AT4G32210]) and SDH4 [AT2G46505] and SDH5 [AT1G47420] and SDH6 [AT1G08480] and (SDH7 [AT3G47833] or SDH7 [AT5G62575]) and SDH8 [AT2G46390].
Subsystem: tricarboxylic acid cycle, oxidative phosphorylation

- Glyoxylate + Glutamate -> Glycine + alpha-Ketoglutarate, 2-Oxoglutarate in the peroxisome. Glu:GLX aminotransferase (EC 2.6.1.4), encoded by GGT1 [AT1G23310] or AOAT2 [AT1G70580].
- Glyoxylate + Serine -> Hydroxypyruvate + Glycine in the peroxisome. Ser:GLX aminotransferase (EC 2.6.1.45), encoded by 2*(AGT [AT2G13360]). Closed in the default model.
Subsystem: photorespiration, glycine synthesis

- ATP + Ribose 5-phosphate -> H+, proton + 5-Phosphoribosyl 1-pyrophosphate + Adenosine 5-phosphate in the chloroplast. R5P diphosphokinase (EC 2.7.6.1), encoded by AT2G35390 or PRS2 [AT1G32380] or PRS3 [AT1G10700] or AT2G44530.
Subsystem: PRPP synthesis

- Citrate + CoA + ATP -> ADP + Oxaloacetate + Acetyl-Coenzyme A + Orthophosphate in the cytosol. ATP-Cit lyase (EC 2.3.3.8), encoded by 4*(ACLA-1 [AT1G10670] or ACLA-2 [AT1G60810] or ACLA-3 [AT1G09430]) and 4*(ACLB-1 [AT3G06650] orAT5G49460). Closed in the default model.
- CoA + ATP + Acetate -> Adenosine 5-phosphate + Diphosphate, Pyrophosphate + H+, proton + Acetyl-Coenzyme A in the chloroplast. A-CoA synthetase (EC 6.2.1.1), encoded by ACS [AT5G36880].
Subsystem: actyl-coenzyme A synthesis

- ATP + Acetyl-Coenzyme A + Bicarbonate -> ADP + H+, proton + Orthophosphate + Malonyl-Coenzyme A in the chloroplast. A-CoA carboxylase (EC 6.4.1.2), encoded by (CAC1 [AT5G16390] or BCCP2 [AT5G15530]) and CAC2 [AT5G35360] and 2*(CAC3 [AT2G38040]) and 2*(accD [ATCG00500]). Closed in the default model.
- Malonyl-Coenzyme A + Acyl-carrier protein -> CoA + Malonyl-acyl-carrier-protein in the chloroplast. M-CoA:ACP malonyltransferase (EC 2.3.1.39), encoded by EMB3147 [AT2G30200]. Closed in the default model.
Subsystem: fatty acid synthesis

- Oxidized thioredoxin + NADPH -> NADP+ + Reduced thioredoxin in the cytosol. Thioredoxin reductase (EC 1.8.1.9), encoded by 2*(NTRB [AT4G35460] or NTRA [AT2G17420] or NTRC [AT2G41680]). Closed in the default model.
Subsystem: TRX recycling

- H2O, water + CO2, carbon dioxide -> H+, proton + Bicarbonate in the cytosol. HCO3 dehydratase (EC 4.2.1.1), encoded by (ACA5 [AT1G08065] or ACA3 [AT5G04180] or ACA4 [AT4G20990] or ACA6 [AT4G21000] or ACA2 [AT2G28210] or ACA1 [AT3G52720]) or 8*(BCA3 [AT1G23730] or CA2 [AT5G14740]).
- H2O, water + CO2, carbon dioxide -> H+, proton + Bicarbonate in the chloroplast. HCO3 dehydratase (EC 4.2.1.1), encoded by (ACA4 [AT4G20990] or ACA7 [AT1G08080] or ACA1 [AT3G52720]) or 8*(BCA3 [AT1G23730] or BCA4 [AT1G70410] or BCA6 [AT1G58180] or CA1 [AT3G01500] or CA2 [AT5G14740] or BCA5 [AT4G33580]). Closed in the default model.
Subsystem: carbon fixation

- Glutamine + H2O, water + 2 ATP + Bicarbonate -> Orthophosphate + 2 ADP + 3 H+, proton + Carbamoyl phosphate + Glutamate in the chloroplast. CBP synthase (EC 6.3.5.5), encoded by CARA [AT3G27740] and CARB [AT1G29900]. Closed in the default model.
Subsystem: arginine synthesis, UMP synthesis

- Malate -> Fumarate + H2O, water in the cytosol. Fum hydratase (EC 4.2.1.2), encoded by FUM2 [AT5G50950].
Subsystem: arginine synthesis, IMP synthesis, AMP synthesis

- ATP + H2O, water + Aspartate + Glutamine -> Diphosphate, Pyrophosphate + Glutamate + Asparagine + H+, proton + Adenosine 5-phosphate in the cytosol. Asn synthase (EC 6.3.5.4), encoded by ASN2 [AT5G65010] or ASN3 [AT5G10240] or ASN1 [AT3G47340]. Closed in the default model.
Subsystem: asparagine synthesis, lysine synthesis, methionine synthesis

- Pyruvate + ThPP, Thiamine pyrophosphate + H+, proton -> CO2, carbon dioxide + 2-(alpha-Hydroxyethyl)thiamine diphosphate in the chloroplast. AL synthase (EC 2.2.1.6, 1.2.4.1), encoded by 2*(CSR1 [AT3G48560]).
Subsystem: isoleucine synthesis, leucine synthesis, valine synthesis

- ATP + Aspartate -> Aspartyl-4-phosphate + ADP in the chloroplast. Asp kinase (EC 2.7.2.4), encoded by 4*(AK-HSDH II [AT4G19710] or AK-HSDH I [AT1G31230] or AK-LYS1 [AT5G13280] or AK3 [AT3G02020] or CARAB-AK-LYS [AT5G14060]).
Subsystem: lysine synthesis, methionine synthesis, threonine synthesis

- 5,10-Methylenetetrahydrofolate + NADH -> NAD+ + 5-Methyltetrahydrofolate in the cytosol. 5M-THF oxidoreductase (EC 1.5.1.20), encoded by 2*(MTHFR2 [AT2G44160] or MTHFR1 [AT3G59970]). Closed in the default model.
- Glycine + H2O, water + 5,10-Methylenetetrahydrofolate -> 5,6,7,8-Tetrahydrofolate + Serine in the cytosol. Gly hydroxymethyltransferase (EC 2.1.2.1), encoded by 4*(SHM4 [AT4G13930] or EDA36 [AT4G13890] or SHM6 [AT1G22020] or SHM7 [AT1G36370] or SHM1 [AT4G37930] or SHM2 [AT5G26780]). Closed in the default model.
Subsystem: methionine synthesis, THF recycling

- Chorismate -> Prephenate in the chloroplast. CHR mutase (EC 5.4.99.5), encoded by CM1 [AT3G29200] or CM2 [AT5G10870] or CM3 [AT1G69370]. Closed in the default model.
- Prephenate + Glutamate -> Arogenate + alpha-Ketoglutarate, 2-Oxoglutarate in the chloroplast. Glu:PRE aminotransferase (EC 2.6.1.79), encoded by AAT [AT2G22250]. Closed in the default model.
Subsystem: phenylalanine synthesis, tyrosine synthesis

- H+, proton + Arogenate -> H2O, water + CO2, carbon dioxide + Phenylalanine in the chloroplast. AGN dehydratase (EC 4.2.1.91), encoded by ADT6 [AT1G08250] or ADT2 [AT3G07630] or ADT1 [AT1G11790] or PD1 [AT2G27820] or ADT4 [AT3G44720] or ADT5 [AT5G22630]. Closed in the default model.
Subsystem: phenylalanine synthesis

- Serine -> Pyruvate + Ammonia in the cytosol. Ser racemase (EC 4.3.1.18), encoded by SR [AT4G11640].
Subsystem: serine racemization

- O-Phosphohomoserine + H2O, water -> Orthophosphate + Threonine in the chloroplast. Threonine synthase (EC 4.2.3.1), encoded by 2*(MTO2 [AT4G29840] or AT1G72810).
Subsystem: threonine synthesis

- NADP+ + Arogenate -> NADPH + CO2, carbon dioxide + Tyrosine in the chloroplast. AGN dehydrogenase (EC 1.3.1.78), encoded by AT1G15710. Closed in the default model.
Subsystem: tyrosine synthesis

- 3-Methyl-2-oxobutanoate + Glutamate <-> Valine + alpha-Ketoglutarate, 2-Oxoglutarate in the chloroplast. B.-chain-aa transaminase (EC 2.6.1.42), encoded by BCAT3 [AT3G49680] or BCAT-2 [AT1G10070] or ATBCAT-5 [AT5G65780].
Subsystem: valine synthesis

- Aspartate + Guanosine triphosphate + Inosine 5-phosphate -> H+, proton + N6-(1,2-Dicarboxyethyl)-AMP + Orthophosphate + Guanosine diphosphate in the chloroplast. Adenylo-SCA synthase (EC 6.3.4.4), encoded by 2*(ADSS [AT3G57610]).
- N6-(1,2-Dicarboxyethyl)-AMP -> Adenosine 5-phosphate + Fumarate in the chloroplast. Adenylo-SCA lyase (EC 4.3.2.2), encoded by AT4G18440 or AT1G36280.
Subsystem: AMP synthesis

- Uridine triphosphate + Glutamine + H2O, water + ATP -> ADP + Glutamate + Cytidine triphosphate + 2 H+, proton + Orthophosphate in the cytosol. CTP synthase (EC 6.3.4.2), encoded by emb2742 [AT3G12670] or AT4G02120 or AT4G20320 or AT2G34890 or AT1G30820.
Subsystem: CTP synthesis